One subsystem of 1121115.15 (emmamglass/ProbioticsAndWomensHealth), a genome-scale metabolic model of Blautia wexlerae DSM 19850: 44 reactions.
The model file names no subsystems; reactions are grouped by the subsystem or pathway that their identifiers have in BiGG, VMH, KEGG or MetaCyc, so a group may be only a fragment of its pathway.

reaction | equation | compartment | EC | gene rule | PMID
Folate Transport (Plasma Membrane) | Folate [extracellular] <=> Folate [cytosol] | several | - | - | -
deoxyuridine transport via diffusion (extracellular to periplasm) | Deoxyuridine [extracellular] <=> Deoxyuridine [cytosol] | several | - | - | -
sulfate transport exchange via proton symport | H+ [extracellular] + Sulfite [extracellular] <=> H+ [cytosol] + Sulfite [cytosol] | several | - | - | -
Trithionate Reductase | Ubiquinol-8 [extracellular] + Trithionate [extracellular] <=> Sulfite [cytosol] + H2S2O3 [cytosol] + Ubiquinone-8 [cytosol] | several | - | - | -
Tetrathionate Reductase | methymenaquinol 7 [extracellular] + Tetrathionate [extracellular] <=> methylmenaquinone 7 [cytosol] + 2 H2S2O3 [cytosol] | several | - | - | -
Sulfite Reductase (methylmenaquinone) | Sulfite [extracellular] + 3 methymenaquinol 7 [extracellular] <=> 3 H2O [cytosol] + H2S [cytosol] + 3 methylmenaquinone 7 [cytosol] | several | - | - | -
Riboflavin permease | Riboflavin [extracellular] <=> Riboflavin [cytosol] | several | - | - | -
Thiamine Transport Via Abc System | Thiamin [extracellular] + H2O [extracellular] + ATP [cytosol] => ADP [cytosol] + Phosphate [cytosol] + H+ [cytosol] + Thiamin [cytosol] | several | 7.6.2.p | - | -
sodium proton antiporter (H:NA is 1.5) (periplasm) | 2 Na+ [extracellular] + 3 H+ [extracellular] <=> 3 H+ [cytosol] + 2 Na+ [cytosol] | several | - | - | -
Nitrogen exchange, diffusion | N2 [extracellular] <=> N2 [cytosol] | several | - | - | -
Nicotinamide Transport | Nicotinamide [extracellular] <=> Nicotinamide [cytosol] | several | - | - | -
Mannose-6-phosphate transport via phosphate antiport (periplasm) | 2 Phosphate [extracellular] + D-mannose-6-phosphate [extracellular] <=> 2 Phosphate [cytosol] + D-mannose-6-phosphate [cytosol] | several | - | - | -
MAN6P transport in/out via proton symport | D-mannose-6-phosphate [extracellular] + H+ [extracellular] <=> H+ [cytosol] + D-mannose-6-phosphate [cytosol] | several | - | - | -
inosine transport via diffusion (extracellular to periplasm) | Inosine [extracellular] <=> Inosine [cytosol] | several | - | - | -
ATP phosphohydrolase (polar-amino-acid-importing) | L-Tyrosine [extracellular] + H2O [extracellular] + ATP [cytosol] => ADP [cytosol] + Phosphate [cytosol] + H+ [cytosol] + L-Tyrosine [cytosol] | several | 3.6.3.21 | - | -
Cotransport of L-methionine and H+ | 2 L-Methionine [extracellular] + 2 H+ [extracellular] <=> 2 L-Methionine [cytosol] + 2 H+ [cytosol] | several | - | - | -
allantoin transport in via proton symport | Allantoin [extracellular] + H+ [extracellular] <=> Allantoin [cytosol] + H+ [cytosol] | several | - | - | -
Pyridoxine active transporter | H2O [cytosol] + ATP [cytosol] + Pyridoxol [extracellular] => ADP [cytosol] + Phosphate [cytosol] + H+ [cytosol] + Pyridoxol [cytosol] | several | - | - | -
Mg2+-Importing Atpase | Mg [extracellular] + H2O [extracellular] + ATP [cytosol] => ADP [cytosol] + Phosphate [cytosol] + H+ [cytosol] + Mg [cytosol] | several | 3.6.3.2, 7.2.2.m | - | -
Nonpolar-Amino-Acid-Transporting Atpase | L-Tryptophan [extracellular] + H2O [extracellular] + ATP [cytosol] => ADP [cytosol] + Phosphate [cytosol] + L-Tryptophan [cytosol] + H+ [cytosol] | several | 3.6.3.22 | - | -
Cotransport of L-leucine and H+ | 2 H+ [extracellular] + 2 L-Leucine [extracellular] <=> 2 H+ [cytosol] + 2 L-Leucine [cytosol] | several | - | - | -
cobalt (Co+2) transport via diffusion (extracellular to periplasm) | Co2+ [extracellular] <=> Co2+ [cytosol] | several | - | - | -
Cotransport of L-phenylalanine and H+ | 2 L-Phenylalanine [extracellular] + 2 H+ [extracellular] <=> 2 L-Phenylalanine [cytosol] + 2 H+ [cytosol] | several | - | - | -
calcium efflux  via ABC system | Ca2+ [extracellular] + H2O [extracellular] + ATP [cytosol] <=> ADP [cytosol] + Phosphate [cytosol] + Ca2+ [cytosol] + H+ [cytosol] | several | 3.6.3.-, 3.6.3.8, 7.2.2.h | - | -
Nonpolar-Amino-Acid-Transporting Atpase | L-Valine [extracellular] + H2O [extracellular] + ATP [cytosol] => ADP [cytosol] + Phosphate [cytosol] + H+ [cytosol] + L-Valine [cytosol] | several | 3.6.3.22 | - | -
Abc-Type Manganese Permease Complex | Mn2+ [extracellular] + H2O [extracellular] + ATP [cytosol] <=> Mn2+ [cytosol] + ADP [cytosol] + Phosphate [cytosol] + H+ [cytosol] | several | 3.6.3.35, 3.A.1.15.-, 7.2.2.c | - | -
Light_rxn_1 | 2 NADPH [cytosol] + O2 [cytosol] + 14 H+ [cytosol] => 2 H2O [extracellular] + 2 NADP [cytosol] + 12 H+ [extracellular] | several | - | - | -
Phosphate-Transporting Atpase | H2O [extracellular] + Phosphate [extracellular] + ATP [cytosol] => ADP [cytosol] + 2 Phosphate [cytosol] + H+ [cytosol] | several | 3.6.3.27, 3.A.1.7.-, 7.3.2.1 | - | -
- | L-Glutamate [extracellular] + L-Proline [extracellular] <=> L-Glutamate [cytosol] + L-Proline [cytosol] | several | - | - | -
aspartate-glutamate peroxisomal shuttle | L-Glutamate [extracellular] + L-Aspartate [extracellular] <=> L-Glutamate [cytosol] + L-Aspartate [cytosol] | several | - | - | -
Chloride/Proton Antiport | 2 Cl- [extracellular] + H+ [extracellular] <=> H+ [cytosol] + 2 Cl- [cytosol] | several | - | - | -
Biotin ABC transporter | BIOT [extracellular] + H2O [extracellular] + ATP [cytosol] => ADP [cytosol] + Phosphate [cytosol] + H+ [cytosol] + BIOT [cytosol] | several | - | - | -
Cotransport of L-histidine and H+ | 2 H+ [extracellular] + 2 L-Histidine [extracellular] <=> 2 H+ [cytosol] + 2 L-Histidine [cytosol] | several | - | - | -
nitrite Reductase (Ubiquinole-8, periplasm) | H+ [extracellular] + Nitrite [extracellular] + 3 Ubiquinol-8 [extracellular] => 2 H2O [cytosol] + NH3 [cytosol] + 3 Ubiquinone-8 [cytosol] | several | - | - | -
Atp Phosphohydrolase (Polar-Amino-Acid-Importing) | L-Lysine [extracellular] + H2O [extracellular] + ATP [cytosol] => ADP [cytosol] + Phosphate [cytosol] + L-Lysine [cytosol] + H+ [cytosol] | several | 3.6.3.21 | - | -
Trans-Rxnbwi-115637.Ce.Maizeexp.Thr_Thr | H+ [extracellular] + L-Threonine [extracellular] <=> H+ [cytosol] + L-Threonine [cytosol] | several | - | - | -
Trans-Rxnbwi-115362.Ce.Maizeexp.Asn_Asn | L-Asparagine [extracellular] <=> L-Asparagine [cytosol] | several | - | - | -
D-Glucose Transport Via Pep:Pyr Pts | D-Glucose [extracellular] + Phosphoenolpyruvate [cytosol] => Pyruvate [cytosol] + D-glucose-6-phosphate [cytosol] | several | - | - | -
Cotransport of L-alanine and H+ | 2 L-Alanine [extracellular] + 2 H+ [extracellular] <=> 2 L-Alanine [cytosol] + 2 H+ [cytosol] | several | - | - | -
Nonpolar-Amino-Acid-Transporting Atpase | L-Isoleucine [extracellular] + H2O [extracellular] + ATP [cytosol] => ADP [cytosol] + Phosphate [cytosol] + H+ [cytosol] + L-Isoleucine [cytosol] | several | 3.6.3.22 | - | -
Cotransport of L-serine and H+ | 2 L-Serine [extracellular] + 2 H+ [extracellular] <=> 2 L-Serine [cytosol] + 2 H+ [cytosol] | several | - | - | -
Cotransport of L-cysteine and H+ | 2 H+ [extracellular] + 2 L-Cysteine [extracellular] <=> 2 H+ [cytosol] + 2 L-Cysteine [cytosol] | several | - | - | -
sodium independent glutamine/arginine exchange | L-Arginine [extracellular] + L-Glutamine [extracellular] <=> L-Arginine [cytosol] + L-Glutamine [cytosol] | several | - | - | -
Cotransport of L-glycine and H+ | 2 Glycine [extracellular] + 2 H+ [extracellular] <=> 2 Glycine [cytosol] + 2 H+ [cytosol] | several | - | - | -

Subsystem: Transport